KBase model GCF_000020965.1: Transport
Organism: Dictyoglomus thermophilum H-6-12
42 reactions and 21 genes.
The model file names no subsystems; reactions are grouped by the subsystem or pathway that their identifiers have in BiGG, VMH, KEGG or MetaCyc, so a group may be only a fragment of its pathway.

1. Lead (Pb+2) ABC transporter (rxn10344_c0)
   H2O [cytosol] + ATP [cytosol] + Pb [cytosol] → ADP [cytosol] + Phosphate [cytosol] + H+ [cytosol] + Pb [extracellular space]
   Genes: DICTH_RS07095

2. oligopeptide-transporting ATPase (rxn05542_c0), EC 3.6.3.23, 3.A.1.5.-
   H2O [cytosol] + ATP [cytosol] + L-alanylglycine [extracellular space] → ADP [cytosol] + Phosphate [cytosol] + H+ [cytosol] + L-alanylglycine [cytosol]
   Genes: DICTH_RS05015 or DICTH_RS05010 or DICTH_RS03365

3. Dipeptide transport via ABC system (ala-thr) (rxn05545_c0), EC 3.A.1.5.-
   H2O [cytosol] + ATP [cytosol] + ala-L-Thr-L [extracellular space] → ADP [cytosol] + Phosphate [cytosol] + H+ [cytosol] + ala-L-Thr-L [cytosol]
   Genes: DICTH_RS05015 or DICTH_RS05010 or DICTH_RS03365

4. Dipeptide transport via ABC system (ala-glu) (rxn05541_c0), EC 3.A.1.5.-
   H2O [cytosol] + ATP [cytosol] + ala-L-glu-L [extracellular space] → ADP [cytosol] + Phosphate [cytosol] + H+ [cytosol] + ala-L-glu-L [cytosol]
   Genes: DICTH_RS05015 or DICTH_RS05010 or DICTH_RS03365

5. salicin transport via PEP:Pyr PTS (rxn05647_c0)
   Phosphoenolpyruvate [cytosol] + Salicin [extracellular space] ⇌ Pyruvate [cytosol] + Salicin-6P [cytosol]
   Genes: DICTH_RS00450

6. ATP phosphohydrolase (disaccharide-importing) (rxn05598_c0), EC 3.6.3.18
   H2O [cytosol] + ATP [cytosol] + LACT [extracellular space] → ADP [cytosol] + Phosphate [cytosol] + H+ [cytosol] + LACT [cytosol]
   Genes: DICTH_RS01440 and DICTH_RS01435 and DICTH_RS01475 and DICTH_RS01445 and DICTH_RS01470 and DICTH_RS01480

7. chromate transport out via proton antiport (rxn05526_c0), EC 2.A.51.-.-
   H+ [extracellular space] + chromate [cytosol] ⇌ H+ [cytosol] + chromate [extracellular space]
   Genes: DICTH_RS09290 and DICTH_RS09295

8. oligopeptide-transporting ATPase (rxn05539_c0), EC 3.6.3.23, 3.A.1.5.-
   H2O [cytosol] + ATP [cytosol] + Cys-Gly [extracellular space] → ADP [cytosol] + Phosphate [cytosol] + H+ [cytosol] + Cys-Gly [cytosol]
   Genes: DICTH_RS05015 or DICTH_RS05010 or DICTH_RS03365

9. Ammonia transport via diffusion (rxn05466_c0)
   NH3 [extracellular space] ⇌ NH3 [cytosol]
   Genes: DICTH_RS00860

10. oligopeptide-transporting ATPase (rxn05535_c0), EC 3.6.3.23, 3.A.1.5.-
   H2O [cytosol] + ATP [cytosol] + Gly-Met [extracellular space] → ADP [cytosol] + Phosphate [cytosol] + H+ [cytosol] + Gly-Met [cytosol]
   Genes: DICTH_RS05015 or DICTH_RS05010 or DICTH_RS03365

11. oligopeptide-transporting ATPase (rxn05533_c0), EC 3.6.3.23, 3.A.1.5.-
   H2O [cytosol] + ATP [cytosol] + ala-L-asp-L [extracellular space] → ADP [cytosol] + Phosphate [cytosol] + H+ [cytosol] + ala-L-asp-L [cytosol]
   Genes: DICTH_RS05015 or DICTH_RS05010 or DICTH_RS03365

12. Gly-Phe ABC transporters (rxn12850_c0), EC 3.A.1.5.-
   H2O [cytosol] + ATP [cytosol] + Gly-Phe [extracellular space] → ADP [cytosol] + Phosphate [cytosol] + H+ [cytosol] + Gly-Phe [cytosol]
   Genes: DICTH_RS05015 or DICTH_RS05010 or DICTH_RS03365

13. Gly-Cys ABC transporters (rxn12848_c0), EC 3.A.1.5.-
   H2O [cytosol] + ATP [cytosol] + Gly-Cys [extracellular space] → ADP [cytosol] + Phosphate [cytosol] + H+ [cytosol] + Gly-Cys [cytosol]
   Genes: DICTH_RS05015 or DICTH_RS05010 or DICTH_RS03365

14. oligopeptide-transporting ATPase (rxn05547_c0), EC 3.6.3.23, 3.A.1.5.-
   H2O [cytosol] + ATP [cytosol] + Gly-Gln [extracellular space] → ADP [cytosol] + Phosphate [cytosol] + H+ [cytosol] + Gly-Gln [cytosol]
   Genes: DICTH_RS05015 or DICTH_RS05010 or DICTH_RS03365

15. riboflavin transport in via proton symport (rxn05645_c0)
   H+ [extracellular space] + Riboflavin [extracellular space] ⇌ H+ [cytosol] + Riboflavin [cytosol]
   Genes: DICTH_RS03315

16. ATP phosphohydrolase (vitamin B12-importing) (rxn05515_c0), EC 3.6.3.33
   H2O [cytosol] + ATP [cytosol] + Vitamin B12r [extracellular space] → ADP [cytosol] + Phosphate [cytosol] + H+ [cytosol] + Vitamin B12r [cytosol]
   Genes: DICTH_RS06390

17. Mg2+-importing ATPase (rxn10571_c0), EC 3.6.3.2, 7.2.2.m
   H2O [cytosol] + ATP [cytosol] + Mg [extracellular space] → ADP [cytosol] + Phosphate [cytosol] + H+ [cytosol] + Mg [cytosol]

18. monosaccharide-transporting ATPase (rxn05549_c0), EC 3.6.3.17
   H2O [cytosol] + ATP [cytosol] + Thyminose [extracellular space] → ADP [cytosol] + Phosphate [cytosol] + H+ [cytosol] + Thyminose [cytosol]
   Genes: DICTH_RS07525 and DICTH_RS01360

19. ZN2t4 (rxn05315_c0)
   Zn2+ [cytosol] + H+ [extracellular space] + K+ [extracellular space] ⇌ Zn2+ [extracellular space] + H+ [cytosol] + K+ [cytosol]
   Genes: DICTH_RS00070

20. Gly-Try ABC transporters (rxn12851_c0), EC 3.A.1.5.-
   H2O [cytosol] + ATP [cytosol] + Gly-Tyr [extracellular space] → ADP [cytosol] + Phosphate [cytosol] + H+ [cytosol] + Gly-Tyr [cytosol]
   Genes: DICTH_RS05015 or DICTH_RS05010 or DICTH_RS03365

21. oligopeptide-transporting ATPase (rxn05544_c0), EC 3.6.3.23, 3.A.1.5.-
   H2O [cytosol] + ATP [cytosol] + Ala-Leu [extracellular space] → ADP [cytosol] + Phosphate [cytosol] + H+ [cytosol] + Ala-Leu [cytosol]
   Genes: DICTH_RS05015 or DICTH_RS05010 or DICTH_RS03365

22. cadminum transport out via antiport (rxn05517_c0)
   H+ [extracellular space] + K+ [extracellular space] + Cd2+ [cytosol] ⇌ H+ [cytosol] + K+ [cytosol] + Cd2+ [extracellular space]
   Genes: DICTH_RS00070

23. oligopeptide-transporting ATPase (rxn05537_c0), EC 3.6.3.23
   H2O [cytosol] + ATP [cytosol] + gly-asp-L [extracellular space] → ADP [cytosol] + Phosphate [cytosol] + H+ [cytosol] + gly-asp-L [cytosol]
   Genes: DICTH_RS05015 or DICTH_RS05010 or DICTH_RS03365

24. Hypoxanthine ion-coupled transport (rxn05201_c0)
   H+ [extracellular space] + HYXN [extracellular space] ⇌ H+ [cytosol] + HYXN [cytosol]
   Genes: DICTH_RS06845

25. Dipeptide transport via ABC system (gly-pro-L) (rxn05538_c0), EC 3.A.1.5.-
   H2O [cytosol] + ATP [cytosol] + gly-pro-L [extracellular space] → ADP [cytosol] + Phosphate [cytosol] + H+ [cytosol] + gly-pro-L [cytosol]
   Genes: DICTH_RS05015 or DICTH_RS05010 or DICTH_RS03365

26. D-ribose transport out via ABC system (rxn05644_c0), EC 3.A.1.2.-
   H2O [cytosol] + ATP [cytosol] + D-Ribose [cytosol] → ADP [cytosol] + Phosphate [cytosol] + H+ [cytosol] + D-Ribose [extracellular space]
   Genes: DICTH_RS07525 and DICTH_RS01360

27. Gly-Leu ABC transporters (rxn12849_c0), EC 3.A.1.5.-
   H2O [cytosol] + ATP [cytosol] + Gly-Leu [extracellular space] → ADP [cytosol] + Phosphate [cytosol] + H+ [cytosol] + Gly-Leu [cytosol]
   Genes: DICTH_RS05015 or DICTH_RS05010 or DICTH_RS03365

28. Biotin ABC transporter (rxn05223_c0)
   H2O [cytosol] + ATP [cytosol] + BIOT [extracellular space] → ADP [cytosol] + Phosphate [cytosol] + H+ [cytosol] + BIOT [cytosol]
   Genes: DICTH_RS02335

29. O2 transport via diffusion (rxn05468_c0)
   O2 [extracellular space] ⇌ O2 [cytosol]

30. Vitamin ABC transport (rxn05187_c0)
   H2O [cytosol] + ATP [cytosol] + Vitamin B12 [extracellular space] → ADP [cytosol] + Phosphate [cytosol] + H+ [cytosol] + Vitamin B12 [cytosol]
   Genes: DICTH_RS06390

31. Dipeptide transport via ABC system (gly-glu) (rxn05534_c0)
   H2O [cytosol] + ATP [cytosol] + gly-glu-L [extracellular space] → ADP [cytosol] + Phosphate [cytosol] + H+ [cytosol] + gly-glu-L [cytosol]
   Genes: DICTH_RS05015 or DICTH_RS05010 or DICTH_RS03365

32. oligopeptide-transporting ATPase (rxn05540_c0), EC 3.6.3.23, 3.A.1.5.-
   H2O [cytosol] + ATP [cytosol] + Ala-Gln [extracellular space] → ADP [cytosol] + Phosphate [cytosol] + H+ [cytosol] + Ala-Gln [cytosol]
   Genes: DICTH_RS05015 or DICTH_RS05010 or DICTH_RS03365

33. Dipeptide transport via ABC system (met-ala) (rxn05536_c0), EC 3.A.1.5.-
   H2O [cytosol] + ATP [cytosol] + met-L-ala-L [extracellular space] → ADP [cytosol] + Phosphate [cytosol] + H+ [cytosol] + met-L-ala-L [cytosol]
   Genes: DICTH_RS05015 or DICTH_RS05010 or DICTH_RS03365

34. Dipeptide transport via ABC system (gly-asn) (rxn05546_c0), EC 3.A.1.5.-
   H2O [cytosol] + ATP [cytosol] + gly-asn-L [extracellular space] → ADP [cytosol] + Phosphate [cytosol] + H+ [cytosol] + gly-asn-L [cytosol]
   Genes: DICTH_RS05015 or DICTH_RS05010 or DICTH_RS03365

35. oligopeptide-transporting ATPase (rxn05543_c0), EC 3.6.3.23, 3.A.1.5.-
   H2O [cytosol] + ATP [cytosol] + Ala-His [extracellular space] → ADP [cytosol] + Phosphate [cytosol] + H+ [cytosol] + Ala-His [cytosol]
   Genes: DICTH_RS05015 or DICTH_RS05010 or DICTH_RS03365

36. CO2 transporter via diffusion (rxn05467_c0)
   CO2 [extracellular space] ⇌ CO2 [cytosol]

37. cobalt transport in/out via permease (no H+) (rxn10474_c0)
   Co2+ [extracellular space] → Co2+ [cytosol]

38. sulfate transport in via proton symport (rxn05651_c0), EC 2.A.53.-.-
   Sulfate [extracellular space] + H+ [extracellular space] → Sulfate [cytosol] + H+ [cytosol]

39. chlorideion transport out via diffusion (rxn10473_c0)
   Cl- [extracellular space] → Cl- [cytosol]

40. Nitrogen exchange, diffusion (rxn10577_c0)
   N2 [cytosol] → N2 [extracellular space]

41. Copper transport via ABC system (rxn10481_c0)
   H2O [cytosol] + ATP [cytosol] + Cu2+ [extracellular space] → ADP [cytosol] + Phosphate [cytosol] + Cu2+ [cytosol] + H+ [cytosol]
   Genes: DICTH_RS07095

42. Copper-transporting ATPase (rxn05528_c0), EC 3.6.3.-, 3.6.3.4, 3.A.3.-.-
   H2O [cytosol] + ATP [cytosol] + Cu2+ [cytosol] → ADP [cytosol] + Phosphate [cytosol] + Cu2+ [extracellular space] + H+ [cytosol]
   Genes: DICTH_RS07095